One subsystem of Path2Models BMID000000141963, a genome-scale metabolic model of Aciduliprofundum boonei (strain DSM 19572 / T469): 25 reactions and 37 genes.
The model assigns no subsystems; reactions are grouped by the KEGG pathway of their KEGG reaction, so a group may be only a fragment of its pathway. Arrows are two-way because the pipeline did not curate directions.

- H(+) + oxalatosuccinate(3-) + NADPH <=> NADP(+) + isocitrate(3-) in the intracellular. Isocitrate:NADP+ oxidoreductase (EC 1.1.1.42), encoded by ABOO_RS07385. KEGG R01899.
- NAD(+) + isocitrate(3-) <=> NADH(2-) + CO(2) + 2-oxoglutarate in the intracellular. Isocitrate:NAD+ oxidoreductase (decarboxylating) (EC 1.1.1.286, 1.1.1.41), encoded by ABOO_RS07385. KEGG R00709.
- 2 H(+) + CO(2) + 2 reduced ferredoxin + succinyl-CoA(5-) <=> CoA + 2 oxidized ferredoxin + 2-oxoglutarate in the intracellular. 2-oxoglutarate:ferredoxin oxidoreductase (decarboxylating) (EC 1.2.7.3), encoded by ABOO_RS00310 or ABOO_RS00315 or ABOO_RS00320 or ABOO_RS00325 or ABOO_RS02500. KEGG R01197.
- 2 H(+) + 2-oxoglutarate + Thiamine diphosphate <=> CO(2) + 3-Carboxy-1-hydroxypropyl-ThPP in the intracellular. R00621 (EC 1.2.4.2), encoded by ABOO_RS00310 or ABOO_RS00315 or ABOO_RS00320 or ABOO_RS00325 or ABOO_RS02500. KEGG R00621.
- [Dihydrolipoyllysine-residue succinyltransferase] S-succinyldihydrolipoyllysine + Thiamine diphosphate <=> 3-Carboxy-1-hydroxypropyl-ThPP + Enzyme N6-(lipoyl)lysine in the intracellular. R03316 (EC 1.2.4.2), encoded by ABOO_RS00310 or ABOO_RS00315 or ABOO_RS00320 or ABOO_RS00325 or ABOO_RS02500. KEGG R03316.
- H(+) + NADH(2-) + Enzyme N6-(lipoyl)lysine <=> dihydrolipoylprotein + NAD(+) in the intracellular. enzyme N6-(dihydrolipoyl)lysine:NAD+ oxidoreductase (EC 1.8.1.4), encoded by ABOO_RS02500 or ABOO_RS00310 or ABOO_RS00315 or ABOO_RS00320 or ABOO_RS00325 or ABOO_RS01520 or ABOO_RS01525 or ABOO_RS01530 or porB or ABOO_RS07255 or porA or ABOO_RS08010 or ABOO_RS08015. KEGG R07618.
- dihydrolipoylprotein + succinyl-CoA(5-) <=> CoA + [Dihydrolipoyllysine-residue succinyltransferase] S-succinyldihydrolipoyllysine in the intracellular. succinyl-CoA:enzyme N6-(dihydrolipoyl)lysine S-succinyltransferase (EC 2.3.1.61), encoded by ABOO_RS00310 or ABOO_RS00315 or ABOO_RS00320 or ABOO_RS00325 or ABOO_RS02500. KEGG R02570.
- dihydrolipoylprotein + acetyl-CoA(4-) <=> CoA + [Dihydrolipoyllysine-residue acetyltransferase] S-acetyldihydrolipoyllysine in the intracellular. acetyl-CoA:enzyme N6-(dihydrolipoyl)lysine S-acetyltransferase (EC 2.3.1.12), encoded by ABOO_RS02500 or ABOO_RS01520 or ABOO_RS01525 or ABOO_RS01530 or porB or ABOO_RS07255 or porA or ABOO_RS08010 or ABOO_RS08015. KEGG R02569.
- H(+) + [Dihydrolipoyllysine-residue acetyltransferase] S-acetyldihydrolipoyllysine + Thiamine diphosphate <=> 2-Hydroxyethyl-ThPP + Enzyme N6-(lipoyl)lysine in the intracellular. R03270 (EC 1.2.4.1), encoded by ABOO_RS02500 or ABOO_RS01520 or ABOO_RS01525 or ABOO_RS01530 or porB or ABOO_RS07255 or porA or ABOO_RS08010 or ABOO_RS08015. KEGG R03270.
- H(+) + H(+) + pyruvate + Thiamine diphosphate <=> CO(2) + 2-Hydroxyethyl-ThPP in the intracellular. pyruvate:thiamin diphosphate acetaldehydetransferase (decarboxylating) (EC 1.2.4.1, 2.2.1.6, 4.1.1.1), encoded by ABOO_RS02500 or ABOO_RS01520 or ABOO_RS01525 or ABOO_RS01530 or porB or ABOO_RS07255 or porA or ABOO_RS08010 or ABOO_RS08015. KEGG R00014.
- H(+) + oxaloacetate + GTP <=> CO(2) + GDP(2-) + phosphoenolpyruvate in the intracellular. GTP:oxaloacetate carboxy-lyase (adding GTP;phosphoenolpyruvate-forming) (EC 4.1.1.32), encoded by ABOO_RS04455 or MetaCyc_GJNL_912_MONOMER. KEGG R00431.
- H(+) + CO(2) + phosphoenolpyruvate + IDP <=> ITP(3-) + oxaloacetate in the intracellular. ITP:oxaloacetate carboxy-lyase (adding ITP; phosphoenolpyruvate-forming) (EC 4.1.1.32, 4.1.1.49), encoded by ABOO_RS04455. KEGG R00726.
- H(+) + phosphate + IDP + succinyl-CoA(5-) <=> CoA + succinate(2-) + ITP(3-) in the intracellular. Succinate:CoA ligase (IDP-forming) (EC 6.2.1.4), encoded by sucC or sucD. KEGG R00727.
- ADP + phosphate + succinyl-CoA(5-) <=> CoA + succinate(2-) + ATP in the intracellular. Succinate:CoA ligase (ADP-forming) (EC 6.2.1.4, 6.2.1.5), encoded by sucC or sucD. KEGG R00405.
- H(+) + CoA + succinate(2-) + GTP <=> GDP(2-) + phosphate + succinyl-CoA(5-) in the intracellular. Succinate:CoA ligase (GDP-forming) (EC 6.2.1.4), encoded by sucC or sucD. KEGG R00432.
- succinate(2-) + Ubiquinone <=> Ubiquinol + fumarate(2-) in the intracellular. Succinate:ubiquinone oxidoreductase (EC 1.3.5.1), encoded by ABOO_RS04965. KEGG R02164.
- H2O + fumarate(2-) <=> (S)-malate in the intracellular. (S)-malate hydro-lyase (fumarate-forming) (EC 4.2.1.2), encoded by ABOO_RS05005 or ABOO_RS05010 or MetaCyc_GJNL_1022_MONOMER or MetaCyc_GJNL_1023_MONOMER. KEGG R01082.
- H(+) + NADH(2-) + oxaloacetate <=> NAD(+) + (S)-malate in the intracellular. (S)-malate:NAD+ oxidoreductase (EC 1.1.1.299, 1.1.1.37, 1.1.1.38), no gene assigned. KEGG R00342.
- H2O + acetyl-CoA(4-) + oxaloacetate <=> H(+) + CoA + citrate in the intracellular. acetyl-CoA:oxaloacetate C-acetyltransferase (thioester-hydrolysing) (EC 2.3.3.1, 2.3.3.3, 4.1.3.7), encoded by ABOO_RS07405 or ABOO_RS04880 or ABOO_RS04885 or citF or MetaCyc_GJNL_1513_MONOMER. KEGG R00351.
- CoA + citrate + ATP <=> acetyl-CoA(4-) + oxaloacetate + ADP + phosphate in the intracellular. acetyl-CoA:oxaloacetate C-acetyltransferase [(pro-S)-carboxymethyl-forming, ADP-phosphorylating] (EC 2.3.3.8, 4.1.3.6), encoded by ABOO_RS07405 or ABOO_RS04880 or ABOO_RS04885 or citF. KEGG R00352.
- H(+) + CO(2) + reduced ferredoxin + acetyl-CoA(4-) <=> CoA + oxidized ferredoxin + pyruvate in the intracellular. pyruvate:ferredoxin 2-oxidoreductase (CoA-acetylating) (EC 1.2.7.-, 1.2.7.1), encoded by ABOO_RS01520 or ABOO_RS01525 or ABOO_RS01530 or porB or ABOO_RS07255 or porA or ABOO_RS08010 or ABOO_RS08015 or hypD or ABOO_RS02500 or MetaCyc_GJNL_63_MONOMER or MetaCyc_GJNL_309_MONOMER or MetaCyc_GJNL_1485_MONOMER or MetaCyc_GJNL_308_MONOMER or MetaCyc_GJNL_1486_MONOMER. KEGG R01196.
- pyruvate + ATP + bicarbonate <=> H(+) + oxaloacetate + ADP + phosphate in the intracellular. Pyruvate:carbon-dioxide ligase (ADP-forming) (EC 6.4.1.1), encoded by ABOO_RS06220 or ABOO_RS06885. KEGG R00344.
- CO(2) + ADP + phosphoenolpyruvate <=> ATP + oxaloacetate in the intracellular. ATP:oxaloacetate carboxy-lyase (transphosphorylating;phosphoenolpyruvate-forming) (EC 4.1.1.49), encoded by ABOO_RS04455. KEGG R00341.
- H2O + cis-aconitate(3-) <=> citrate in the intracellular. citrate hydro-lyase (cis-aconitate-forming) (EC 4.2.1.3, 4.2.1.4), encoded by MetaCyc_GJNL_1512_MONOMER. KEGG R01325.
- H(+) + oxalatosuccinate(3-) <=> CO(2) + 2-oxoglutarate in the intracellular. oxalosuccinate carboxy-lyase (2-oxoglutarate-forming) (EC 1.1.1.41, 1.1.1.42, 4.1.1.-), encoded by ABOO_RS07385. KEGG R00268.

Genes: ABOO_RS02500, ABOO_RS00310, ABOO_RS00315, ABOO_RS00320, ABOO_RS00325, ABOO_RS01520, ABOO_RS01525, ABOO_RS01530, porB, ABOO_RS07255, porA, ABOO_RS08010, ABOO_RS08015, ABOO_RS04455, MetaCyc_GJNL_912_MONOMER, hypD, MetaCyc_GJNL_63_MONOMER, MetaCyc_GJNL_309_MONOMER, MetaCyc_GJNL_1485_MONOMER, MetaCyc_GJNL_308_MONOMER, MetaCyc_GJNL_1486_MONOMER, sucC, sucD, ABOO_RS07385, ABOO_RS05005, ABOO_RS05010, MetaCyc_GJNL_1022_MONOMER, MetaCyc_GJNL_1023_MONOMER, ABOO_RS07405, ABOO_RS04880, ABOO_RS04885, citF, MetaCyc_GJNL_1513_MONOMER, ABOO_RS06220, ABOO_RS06885, ABOO_RS04965, MetaCyc_GJNL_1512_MONOMER

Subsystem: Citrate cycle (TCA cycle)